reduced_model_S29 (LewisLabUCSD/iCHO3K): FATTY ACID METABOLISM (part 1 of 8)
Organism: an organism or community that the file does not name
1270 reactions and 128 genes.

1. 3-hydroxyacyl-CoA dehydratase (n-C10:0)
   (s)-3-hydroxydecanoyl-coa ⇌ h2o + trans-dec-2-enoyl-coa  (mitochondrion)
   Genes: Ehhadh or Echs1

2. Trans-Dec-2-Enoyl Coenzyme A Reductase
   nicotinamide adenine dinucleotide phosphate + decanoyl-coa (n-c10:0coa) ⇌ proton + nicotinamide adenine dinucleotide phosphate - reduced + trans-dec-2-enoyl-coa  (mitochondrion)
   Genes: Pecr or Mecr

3. 3-hydroxyacyl-CoA dehydratase (n-3,C10:2)
   h2o + 2-trans-7-cis-decadienoyl-coa ⇌ (S)-3-hydroxy-(7Z)-decanoyl-CoA  (mitochondrion)
   Genes: Hadha

4. 3-hydroxyacyl-CoA dehydrogenase (n-3,C10:2)
   nicotinamide adenine dinucleotide + (S)-3-hydroxy-(7Z)-decanoyl-CoA → proton + nicotinamide adenine dinucleotide - reduced + (S)-3-oxo-(7Z)-decanoyl-CoA  (mitochondrion)
   Genes: Hadha

5. acetyl-CoA C-acyltransferase (n-3,C10:2)
   coenzyme a + (S)-3-oxo-(7Z)-decanoyl-CoA → acetyl-coa + 5-octenoyl coenzyme a  (mitochondrion)
   Genes: Acaa2 or Hadhb

6. acetyl-CoA C-acyltransferase (n-7,C14:1)
   coenzyme a + 3-oxomyrist-7-enoyl coenzyme a ⇌ acetyl-coa + (5z)-dodecenoyl-coa  (mitochondrion)
   Genes: Acaa2 or Hadhb

7. acetyl-CoA C-acyltransferase (n-9,C18:1)
   coenzyme a + 3-ketopalmitoleoyl-CoA ⇌ acetyl-coa + cis-7-tetradecenoyl-CoA  (mitochondrion)
   Genes: Acaa2 or Hadhb

8. Acetyl Coenzyme A C-Acyltransferase
   acetyl-coa + 4z,7z,10z-hexadecatrienoyl coenzyme a ⇌ coenzyme a + 3-oxo-(6Z,9Z,12Z,15Z)-ocatadecatetraenoyl-CoA  (mitochondrion)
   Genes: Acaa2

9. acetyl-CoA C-acyltransferase (n-6,C18:3)
   coenzyme a + 3-oxo-(6Z,9Z,12Z,15Z)-ocatadecatetraenoyl-CoA → acetyl-coa + 4z,7z,10z-hexadecatrienoyl coenzyme a  (mitochondrion)
   Genes: Acaa2 or Hadhb or Acaa2

10. acyl-CoA dehydrogenase (n-6,C16:3)
   flavin adenine dinucleotide oxidized + 4z,7z,10z-hexadecatrienoyl coenzyme a → flavin adenine dinucleotide reduced + (2Z,4Z,7Z,10Z)-hexadecatetraenoyl-CoA  (mitochondrion)
   Genes: Acadl or Acadvl or Acad9

11. 2,4 Dienoyl-CoA reductase (n-6,C16:3)
   proton + nicotinamide adenine dinucleotide phosphate - reduced + (2Z,4Z,7Z,10Z)-hexadecatetraenoyl-CoA ⇌ nicotinamide adenine dinucleotide phosphate + 3z,7z,10z-hexadecatrienoyl coenzyme a  (mitochondrion)
   Genes: Decr1

12. Dodecenoyl-CoA isomerase (n-6,C16:3)
   trans,cis,cis-2,7,10-hexadecatrienoyl-coa ⇌ 3z,7z,10z-hexadecatrienoyl coenzyme a  (mitochondrion)
   Genes: Eci2 or Eci1

13. 2, 4-Dienoyl Coenzyme A Reductase (NADPH)
   proton + nicotinamide adenine dinucleotide phosphate - reduced + (2E,4Z,7Z,10Z)-hexadecatetraenoyl-CoA ⇌ nicotinamide adenine dinucleotide phosphate + 3z,7z,10z-hexadecatrienoyl coenzyme a  (mitochondrion)
   Genes: Decr1 or Decr2

14. Fatty Acid Beta Oxidation (C16:4->C16:3), Mitochondrial
   proton + nicotinamide adenine dinucleotide phosphate - reduced + (2Z,4Z,7Z,10Z)-hexadecatetraenoyl-CoA → nicotinamide adenine dinucleotide phosphate + 3,7,10-hexadecatrienoyl coenzyme a  (mitochondrion)
   Genes: Decr1

15. Isomerization (C16:3), Mitochondrial
   3,7,10-hexadecatrienoyl coenzyme a → 2,7,10-hexadecatrienoyl coenzyme a  (mitochondrion)
   Genes: Eci1

16. Fatty Acid Beta Oxidation (C16:3->C14:2), Mitochondrial
   h2o + coenzyme a + nicotinamide adenine dinucleotide + 2,7,10-hexadecatrienoyl coenzyme a → acetyl-coa + proton + nicotinamide adenine dinucleotide - reduced + cis,cis-myristo-5,8-dienoyl coenzyme a  (mitochondrion)
   Genes: Hadha and Hadhb

17. Acetyl Coenzyme A C-Acyltransferase
   coenzyme a + 3-oxo-cis-8-tetradecenoyl coenzyme a ⇌ acetyl-coa + cis-6-dodecenoyl coenzyme a  (mitochondrion)
   Genes: Acaa2 or Hadhb or Scp2

18. Acyl Coenzyme A Oxidase
   o2 + cis-6-dodecenoyl coenzyme a → hydrogen peroxide + (2-trans,6-cis)-dodeca-2,6-dienoyl-CoA  (mitochondrion)
   Genes: Acox1

19. Dodecenoyl-CoA isomerase (n-6,C14:2)
   (2-trans,6-cis)-dodeca-2,6-dienoyl-CoA ⇌ cis,cis-3,6-dodecadienoyl coenzyme a  (mitochondrion)
   Genes: Eci2 or Eci1

20. Isomerization (C12:2), Mitochondrial
   cis,cis-3,6-dodecadienoyl coenzyme a → 2,6-dodecadienoyl coenzyme a  (mitochondrion)
   Genes: Eci1

21. Fatty Acid Beta Oxidation (C12:2->C10:1), Mitochondrial
   h2o + coenzyme a + nicotinamide adenine dinucleotide + 2,6-dodecadienoyl coenzyme a → acetyl-coa + proton + nicotinamide adenine dinucleotide - reduced + 4-cis-decenoyl-coa (c10:1 fatty acyl-coa, derived from c18:2)  (mitochondrion)
   Genes: (Echs1 or Hadh) and Hadha and (Acaa2 or Hadhb)

22. Acetyl Coenzyme A C-Acyltransferase
   coenzyme a + 3-oxo-4(r),8-dimethyl-nonanoyl-coa ⇌ acetyl-coa + 2(r),6-dimethyl-heptanoyl coenzyme a  (mitochondrion)
   Genes: Acaa2 or Hadhb or Scp2

23. Alpha-Methylacyl Coenzyme A Racemase
   2(s),6-dimethyl-heptanoyl coenzyme a ⇌ 2(r),6-dimethyl-heptanoyl coenzyme a  (mitochondrion)
   Genes: LOC100758278

24. Acetyl Coenzyme A C-Acyltransferase
   coenzyme a + 3-oxo-4-methyl-pentanoyl coenzyme a ⇌ acetyl-coa + isobutyryl-coa  (mitochondrion)
   Genes: Acaa2 or Hadhb or Scp2

25. Beta oxidation of fatty acid
   h2o + coenzyme a + nicotinamide adenine dinucleotide + nicotinamide adenine dinucleotide phosphate - reduced + flavin adenine dinucleotide oxidized + 4-cis-decenoyl-coa (c10:1 fatty acyl-coa, derived from c18:2) → acetyl-coa + nicotinamide adenine dinucleotide - reduced + nicotinamide adenine dinucleotide phosphate + flavin adenine dinucleotide reduced + octanoyl-coa (n-c8:0coa)  (mitochondrion)
   Genes: Acadm or Acadl or (Acadvl and Hadha and Hadhb and Decr1 and Eci1) or LOC100773350 or Eci2

26. Trans-2-enoyl-CoA reductase (NADPH) (C8:0), EC 1.3.1.38, 1.3.1.8
   proton + nicotinamide adenine dinucleotide phosphate - reduced + (2e)-octenoyl coenzyme a ⇌ nicotinamide adenine dinucleotide phosphate + octanoyl-coa (n-c8:0coa)  (mitochondrion)
   Genes: Mecr

27. mitochondrial acyl-CoA thioesterase (C8:0)
   h2o + octanoyl-coa (n-c8:0coa) → coenzyme a + proton + octanoate (n-c8:0)  (mitochondrion)
   Genes: Acot7 or Them4 or Acot13

28. fatty-acid--CoA ligase (n-C8:0), mitochondrial
   coenzyme a + atp c10h12n5o13p3 + octanoate (n-c8:0) → amp c10h12n5o7p + diphosphate + octanoyl-coa (n-c8:0coa)  (mitochondrion)
   Genes: LOC100767739 or LOC100767354 or Acsm3 or Acsf2

29. acyl-CoA dehydrogenase (n-C8:0)
   flavin adenine dinucleotide oxidized + octanoyl-coa (n-c8:0coa) → flavin adenine dinucleotide reduced + (2e)-octenoyl coenzyme a  (mitochondrion)
   Genes: Acadm or Acadl

30. Trans-Oct-2-Enoyl Coenzyme A Reductase
   nicotinamide adenine dinucleotide phosphate + octanoyl-coa (n-c8:0coa) ⇌ proton + nicotinamide adenine dinucleotide phosphate - reduced + (2e)-octenoyl coenzyme a  (mitochondrion)
   Genes: Pecr or Mecr

31. 3-hydroxyacyl-CoA dehydratase (n-C8:0)
   h2o + (2e)-octenoyl coenzyme a ⇌ (s)-3-hydroxyoctanoyl-coa  (mitochondrion)
   Genes: Hadha

32. 3-hydroxyacyl-CoA dehydrogenase (n-C8:0)
   nicotinamide adenine dinucleotide + (s)-3-hydroxyoctanoyl-coa → proton + nicotinamide adenine dinucleotide - reduced + 3-oxo-octanoyl coenzyme a  (mitochondrion)
   Genes: Hadha or Ehhadh or Hadh or Hsd17b10 or Hadhb

33. acetyl-CoA C-acyltransferase (n-C8:0)
   coenzyme a + 3-oxo-octanoyl coenzyme a → acetyl-coa + hexanoyl-coa (n-c6:0coa)  (mitochondrion)
   Genes: Acaa2 or Hadhb or Scp2

34. Transport of Hexanoyl Coenzyme A (N-C6:0CoA) from Mitochondria into Cytosol
   hexanoyl-coa (n-c6:0coa) [mitochondrion] → hexanoyl coenzyme a (n-c6:0coenzyme a) [cytosol]
   Genes: Dbi

35. Production of Hexanoylcarnitine
   hexanoyl coenzyme a (n-c6:0coenzyme a) + l-carnitine ⇌ coenzyme a + hexanoyl carnitine  (cytosol)
   Genes: Cpt1a or Cpt1b or Cpt1c

36. acyl-CoA dehydrogenase (n-C6:0)
   flavin adenine dinucleotide oxidized + hexanoyl-coa (n-c6:0coa) → flavin adenine dinucleotide reduced + trans-hex-2-enoyl-coa  (mitochondrion)
   Genes: Acads or Acadm or Acadsb or Acadl

37. 3-hydroxyacyl-CoA dehydratase (n-C6:0)
   h2o + trans-hex-2-enoyl-coa ⇌ (S)-3-Hydroxyhexanoyl-CoA  (mitochondrion)
   Genes: Hadha

38. 3-hydroxyacyl-CoA dehydrogenase (n-C6:0)
   nicotinamide adenine dinucleotide + (S)-3-Hydroxyhexanoyl-CoA → proton + nicotinamide adenine dinucleotide - reduced + 3-oxohexanoyl-coa  (mitochondrion)
   Genes: Hadha or Ehhadh or Hadh or Hsd17b10 or Hadhb

39. acetyl-CoA C-acyltransferase (n-C6:0)
   coenzyme a + 3-oxohexanoyl-coa → acetyl-coa + butanoyl-coa  (mitochondrion)
   Genes: Acaa2 or Hadhb or Scp2

40. Dodecenoyl-CoA isomerase (n-3,C8:1)
   trans-hex-2-enoyl-coa ⇌ 3-hexenoyl coenzyme a  (mitochondrion)
   Genes: Eci2 or Eci1

41. Beta oxidation of fatty acid
   h2o + coenzyme a + nicotinamide adenine dinucleotide + 3-hexenoyl coenzyme a → acetyl-coa + proton + nicotinamide adenine dinucleotide - reduced + butanoyl-coa  (mitochondrion)
   Genes: (Eci1 or LOC100773350 or Eci2) and Hadha and Hadhb

42. Trans-Hex-2-Enoyl Coenzyme A Reductase
   proton + nicotinamide adenine dinucleotide phosphate - reduced + trans-hex-2-enoyl-coa ⇌ nicotinamide adenine dinucleotide phosphate + hexanoyl-coa (n-c6:0coa)  (mitochondrion)
   Genes: Pecr or Mecr

43. acyl-CoA dehydrogenase (n-6,C10:1)
   flavin adenine dinucleotide oxidized + 4-cis-decenoyl-coa (c10:1 fatty acyl-coa, derived from c18:2) → flavin adenine dinucleotide reduced + 2-trans-4-cis-decadienoyl-coa  (mitochondrion)
   Genes: Acadl or Acadvl or Acad9

44. 2,4 Dienoyl-CoA reductase (n-6,C10:1)
   proton + nicotinamide adenine dinucleotide phosphate - reduced + 2-trans-4-cis-decadienoyl-coa ⇌ nicotinamide adenine dinucleotide phosphate + trans-3-decenoyl-CoA  (mitochondrion)
   Genes: Decr1

45. Beta oxidation fatty acid
   h2o + coenzyme a + nicotinamide adenine dinucleotide + trans-3-decenoyl-CoA → acetyl-coa + proton + nicotinamide adenine dinucleotide - reduced + octanoyl-coa (n-c8:0coa)  (mitochondrion)
   Genes: (Eci1 or LOC100773350 or Eci2) and Hadha and Hadhb

46. 2, 4-Dienoyl Coenzyme A Reductase (NADPH)
   proton + nicotinamide adenine dinucleotide - reduced + 2-trans-4-cis-decadienoyl-coa → nicotinamide adenine dinucleotide + trans-3-decenoyl-CoA  (mitochondrion)
   Genes: Decr1 or Decr2

47. Dodecenoyl Coenzyme A Isomerase
   2 proton + flavin adenine dinucleotide oxidized + cis,cis-3,6-dodecadienoyl coenzyme a → flavin adenine dinucleotide reduced + (2-trans,6-cis)-dodeca-2,6-dienoyl-CoA  (mitochondrion)
   Genes: Ech1 or Eci1 or Eci2

48. 3-hydroxyacyl-CoA dehydratase (n-6,C12:2)
   h2o + (2-trans,6-cis)-dodeca-2,6-dienoyl-CoA ⇌ (3s)-3-hydroxydodec-cis-6-enoyl-coa  (mitochondrion)
   Genes: Hadha

49. 3-hydroxyacyl-CoA dehydrogenase (n-6,C12:1)
   nicotinamide adenine dinucleotide + (3s)-3-hydroxydodec-cis-6-enoyl-coa → proton + nicotinamide adenine dinucleotide - reduced + 3-oxolaur-6-cis-enoyl-coa  (mitochondrion)
   Genes: Hadha or Hadh

50. acetyl-CoA C-acyltransferase (n-6,C12:1)
   coenzyme a + 3-oxolaur-6-cis-enoyl-coa → acetyl-coa + trans4decenoyl coenzyme a  (mitochondrion)
   Genes: Acaa2 or Hadhb

51. acyl-CoA dehydrogenase (n-6,C10:1)
   flavin adenine dinucleotide oxidized + trans4decenoyl coenzyme a → flavin adenine dinucleotide reduced + cis2trans4decadienoyl coenzyme a  (mitochondrion)
   Genes: Acadm or Acadl or Acadvl or Acad9

52. 3-hydroxyacyl-CoA dehydrogenase (n-6,C10:1)
   proton + nicotinamide adenine dinucleotide - reduced + cis2trans4decadienoyl coenzyme a → nicotinamide adenine dinucleotide + trans-3-decenoyl-CoA  (mitochondrion)
   Genes: Hadha or Hadh

53. acetyl-CoA C-acyltransferase (n-6,C12:1)
   coenzyme a + 3-oxolaur-6-cis-enoyl-coa → acetyl-coa + 4-cis-decenoyl-coa (c10:1 fatty acyl-coa, derived from c18:2)  (mitochondrion)
   Genes: Acaa2 or Hadhb

54. Fatty Acid Beta Oxidation (C14:2->C12:2), Mitochondrial
   h2o + coenzyme a + nicotinamide adenine dinucleotide + flavin adenine dinucleotide oxidized + cis,cis-myristo-5,8-dienoyl coenzyme a → acetyl-coa + proton + nicotinamide adenine dinucleotide - reduced + flavin adenine dinucleotide reduced + cis,cis-3,6-dodecadienoyl coenzyme a  (mitochondrion)
   Genes: Acadvl and Hadha and Hadhb

55. acyl-CoA dehydrogenase (n-6,C14:2)
   flavin adenine dinucleotide oxidized + cis,cis-myristo-5,8-dienoyl coenzyme a → flavin adenine dinucleotide reduced + trans-2-cis,cis-5,8-tetradecatrienoyl coenzyme a  (mitochondrion)
   Genes: Acadm or Acadl

56. 3-hydroxyacyl-CoA dehydratase (n-6,C14:2)
   h2o + trans-2-cis,cis-5,8-tetradecatrienoyl coenzyme a ⇌ 3(s)-hydroxy-5z,8z-tetradecadienoyl coenzyme a  (mitochondrion)
   Genes: Hadha

57. 3-hydroxyacyl-CoA dehydrogenase (n-6,C14:2)
   nicotinamide adenine dinucleotide + 3(s)-hydroxy-5z,8z-tetradecadienoyl coenzyme a → proton + nicotinamide adenine dinucleotide - reduced + 3-oxo-cis,cis-5,8-tetradecadienoyl-coa  (mitochondrion)
   Genes: Hadha

58. acetyl-CoA C-acyltransferase (n-6,C14:2)
   coenzyme a + 3-oxo-cis,cis-5,8-tetradecadienoyl-coa → acetyl-coa + cis,cis-3,6-dodecadienoyl coenzyme a  (mitochondrion)
   Genes: Acaa2 or Hadhb

59. Dodecenoyl Coenzyme A Isomerase
   trans-2-cis,cis-5,8-tetradecatrienoyl coenzyme a ⇌ (3e,5z,8z)-tetradecatrienoyl coenzyme a  (mitochondrion)
   Genes: Eci1 or Eci2 or Ehhadh

60. RE3000M
   (3e,5z,8z)-tetradecatrienoyl coenzyme a ⇌ trans-2-cis,cis-4,8-tetradecatrienoyl coenzyme a  (mitochondrion)
   Genes: Ech1

61. 2,4-Dienoyl Coenzyme A Reductase (NADPH)
   proton + nicotinamide adenine dinucleotide phosphate - reduced + trans-2-cis,cis-4,8-tetradecatrienoyl coenzyme a ⇌ nicotinamide adenine dinucleotide phosphate + trans-3-cis-8-tetradecadienoyl coenzyme a  (mitochondrion)
   Genes: Decr1

62. Dodecenoyl Coenzyme A Isomerase
   trans-2-cis-8-tetradecadienoyl coenzyme a ⇌ trans-3-cis-8-tetradecadienoyl coenzyme a  (mitochondrion)
   Genes: Eci1 or Eci2 or Ehhadh

63. Medium-Chain Acyl Coenzyme A Dehydrogenase
   o2 + 4z,7z,10z-hexadecatrienoyl coenzyme a → hydrogen peroxide + (2E,4Z,7Z,10Z)-hexadecatetraenoyl-CoA  (mitochondrion)
   Genes: Acadvl or Acadl or Acadm or Acad9

64. acetyl-CoA C-acyltransferase (n-3,C18:4)
   coenzyme a + 3-oxo-(6Z,9Z,12Z,15Z)-ocatadecatetraenoyl-CoA → acetyl-coa + (4Z,7Z,10Z,13Z)-hexadecatetraenoyl-CoA  (mitochondrion)
   Genes: Acaa2 or Hadhb

65. acyl-CoA dehydrogenase (n-3,C16:4)
   flavin adenine dinucleotide oxidized + (4Z,7Z,10Z,13Z)-hexadecatetraenoyl-CoA → flavin adenine dinucleotide reduced + (2Z,4Z,7Z,10Z,13Z)-hexadecapentenoyl-CoA  (mitochondrion)
   Genes: Acadl or Acadvl or Acad9

66. 2,4 Dienoyl-CoA reductase (n-3,C16:4)
   proton + nicotinamide adenine dinucleotide phosphate - reduced + (2Z,4Z,7Z,10Z,13Z)-hexadecapentenoyl-CoA ⇌ nicotinamide adenine dinucleotide phosphate + (3Z,7Z,10Z,13Z)-hexadecatetraenoyl-CoA  (mitochondrion)
   Genes: Decr1

67. Dodecenoyl-CoA isomerase (n-3,C16:4)
   2,7,10,13-hexadecatetraenoyl coenzyme a ⇌ (3Z,7Z,10Z,13Z)-hexadecatetraenoyl-CoA  (mitochondrion)
   Genes: Eci2 or Eci1

68. acyl-CoA dehydrogenase (n-7,C14:1)
   flavin adenine dinucleotide oxidized + cis-7-tetradecenoyl-CoA ⇌ flavin adenine dinucleotide reduced + trans,cis-myristo-2,7-dienoyl coenzyme a  (mitochondrion)
   Genes: Acadm or Acadl or Acadvl or Acad9

69. 3-hydroxyacyl-CoA dehydratase (n-7,C14:1)
   h2o + trans,cis-myristo-2,7-dienoyl coenzyme a ⇌ (S)-3-hydroxy-(7Z)-tetradecenoyl-CoA  (mitochondrion)
   Genes: Hadha

70. 3-hydroxyacyl-CoA dehydrogenase (n-7,C14:1)
   nicotinamide adenine dinucleotide + (S)-3-hydroxy-(7Z)-tetradecenoyl-CoA ⇌ proton + nicotinamide adenine dinucleotide - reduced + 3-oxomyrist-7-enoyl coenzyme a  (mitochondrion)
   Genes: Hsd17b10 or Hadha or Hadh

71. Transport of 3-Hydroxytetradecenoyl Coenzyme A from Mitochondria into Cytosol
   (S)-3-hydroxy-(7Z)-tetradecenoyl-CoA [mitochondrion] ⇌ (S)-3-hydroxy-(7Z)-tetradecenoyl-CoA [cytosol]
   Genes: Dbi

72. Production of 3-Hydroxytetradecenoyl Carnitine
   l-carnitine + (S)-3-hydroxy-(7Z)-tetradecenoyl-CoA ⇌ coenzyme a + 3-hydroxy tetradecenoyl-7-carnitine  (cytosol)
   Genes: Cpt1a or Cpt1b or Cpt1c

73. Excretion of 3-Hydroxy Tetradecenoyl-7-Carnitine
   3-hydroxy tetradecenoyl-7-carnitine [cytosol] → 3-hydroxy tetradecenoyl-7-carnitine [extracellular space]
   Genes: LOC100755796

74. Beta oxidation fatty acid
   h2o + coenzyme a + nicotinamide adenine dinucleotide + flavin adenine dinucleotide oxidized + cis-7-tetradecenoyl-CoA → acetyl-coa + proton + nicotinamide adenine dinucleotide - reduced + flavin adenine dinucleotide reduced + (5e)c12:1 fatty acyl-coa, derived from c18:1  (mitochondrion)
   Genes: Acadl and Hadha and Hadhb

75. Beta oxidation fatty acid
   h2o + coenzyme a + nicotinamide adenine dinucleotide + flavin adenine dinucleotide oxidized + (5e)c12:1 fatty acyl-coa, derived from c18:1 → acetyl-coa + proton + nicotinamide adenine dinucleotide - reduced + flavin adenine dinucleotide reduced + trans-3-decenoyl-CoA  (mitochondrion)
   Genes: (Acadm or Acadl or Acadvl) and Hadha and Hadhb

76. acyl-CoA dehydrogenase (n-5,C12:1)
   flavin adenine dinucleotide reduced + (5z)-dodecenoyl-coa ⇌ flavin adenine dinucleotide oxidized + trans,cis-dodeca-2,5-dienoyl coenzyme a  (mitochondrion)
   Genes: Acadl or Acadvl or Acad9

77. RE2915M
   flavin adenine dinucleotide reduced + trans,cis-dodeca-2,5-dienoyl coenzyme a ⇌ flavin adenine dinucleotide oxidized + (5z)-dodecenoyl-coa  (mitochondrion)
   Genes: Acadm or Acadl or Acadsb or Acad11

78. Dodecenoyl Coenzyme A Isomerase
   trans-dodec-2-enoyl-coa ⇌ (5z)-dodecenoyl-coa  (mitochondrion)
   Genes: Ech1 or Eci1 or Eci2

79. acyl-CoA dehydrogenase (n-3,C8:1)
   flavin adenine dinucleotide oxidized + 5-octenoyl coenzyme a → flavin adenine dinucleotide reduced + (2e,5z)-octadienoyl-coa  (mitochondrion)
   Genes: Acads or Acadm or Acadsb or Acadl

80. 3-hydroxyacyl-CoA dehydratase (n-3,C8:1)
   h2o + (2e,5z)-octadienoyl-coa ⇌ 3(S)-hydroxy-(5Z)-Octenoyl-CoA  (mitochondrion)
   Genes: Hadha

81. 3-hydroxyacyl-CoA dehydrogenase (n-3,C8:1)
   nicotinamide adenine dinucleotide + 3(S)-hydroxy-(5Z)-Octenoyl-CoA → proton + nicotinamide adenine dinucleotide - reduced + 3-oxo-(5Z)-Octenoyl-CoA  (mitochondrion)
   Genes: Hadha

82. acetyl-CoA C-acyltransferase (n-3,C8:1)
   coenzyme a + 3-oxo-(5Z)-Octenoyl-CoA → acetyl-coa + 3-hexenoyl coenzyme a  (mitochondrion)
   Genes: Acaa2 or Hadhb

83. 3-hydroxyacyl-CoA dehydratase (n-3,C12:3)
   h2o + (2e,6z,9z)-dodecatrienoyl-coa ⇌ (S)-3-hydroxy-(6Z,9Z)-dodecadienoyl-CoA  (mitochondrion)
   Genes: Hadha

84. 3-hydroxyacyl-CoA dehydrogenase (n-3,C12:3)
   nicotinamide adenine dinucleotide + (S)-3-hydroxy-(6Z,9Z)-dodecadienoyl-CoA → proton + nicotinamide adenine dinucleotide - reduced + (S)-3-hydroxy-(6Z,9Z)-dodecadienoyl-CoA  (mitochondrion)
   Genes: Hadha

85. acetyl-CoA C-acyltransferase (n-3,C12:3)
   coenzyme a + (S)-3-hydroxy-(6Z,9Z)-dodecadienoyl-CoA → acetyl-coa + (4z,7z)-decadienoyl-coa  (mitochondrion)
   Genes: Acaa2 or Hadhb

86. acyl-CoA dehydrogenase (n-3,C10:2)
   flavin adenine dinucleotide oxidized + (4z,7z)-decadienoyl-coa → flavin adenine dinucleotide reduced + 2-trans-4-cis-7-cis-decatrienoyl-coa  (mitochondrion)
   Genes: Acadl or Acadvl or Acad9

87. 2,4 Dienoyl-CoA reductase (n-3,C10:2)
   proton + nicotinamide adenine dinucleotide phosphate - reduced + 2-trans-4-cis-7-cis-decatrienoyl-coa ⇌ nicotinamide adenine dinucleotide phosphate + (3z,7z)-decadienoyl-coa  (mitochondrion)
   Genes: Decr1

88. Dodecenoyl-CoA isomerase (n-3,C10:2)
   2-trans-7-cis-decadienoyl-coa ⇌ (3z,7z)-decadienoyl-coa  (mitochondrion)
   Genes: Eci2 or Eci1

89. 3-hydroxyacyl-CoA dehydratase (n-6,C22:4)
   h2o + 2e,7z,10z,13z,16z-docosapentaenoyl-coa ⇌ 3(s)-hydroxy-cis-15-tetracosaenoyl-coa  (peroxisome)
   Genes: Hsd17b4 or Ehhadh

90. 3-hydroxyacyl-CoA dehydrogenase (n-6,C22:4)
   nicotinamide adenine dinucleotide + 3(s)-hydroxy-cis-15-tetracosaenoyl-coa → proton + nicotinamide adenine dinucleotide - reduced + 3-oxo-cis-15-tetracosaenoyl-coa  (peroxisome)
   Genes: Hsd17b4 or Ehhadh

91. acetyl-CoA C-acyltransferase (n-6,C22:4)
   coenzyme a + 3-oxo-cis-15-tetracosaenoyl-coa → acetyl-coa + c20:4-coa  (peroxisome)
   Genes: LOC100754813 or LOC100753943

92. carnitine O-acetyltransferase, reverse direction, peroxisomal, EC 2.3.1.7
   acetyl-coa + l-carnitine ⇌ coenzyme a + o acetylcarnitine c9h17no4  (peroxisome)
   Genes: Crat

93. Acetyl Coenzyme A C-Acyltransferase
   coenzyme a + 3-ketopalmitoleoyl-CoA ⇌ acetyl-coa + cis-7-tetradecenoyl-CoA  (peroxisome)
   Genes: LOC100754813 or Scp2

94. Acetyl Coenzyme A C-Acyltransferase
   coenzyme a + 3-oxomyrist-7-enoyl coenzyme a ⇌ acetyl-coa + (5z)-dodecenoyl-coa  (peroxisome)
   Genes: LOC100754813 or Scp2

95. Acetyl Coenzyme A C-Acyltransferase
   2 proton + coenzyme a + (6Z,9Z,12Z,15Z,18Z)-3-oxotetracosapentaenoyl-CoA(4-) ⇌ acetyl-coa + adrenyl coenzyme a  (peroxisome)
   Genes: LOC100754813 or Scp2

96. fatty acyl-CoA desaturase (n-C22:4CoA -> n-C22:5CoA)
   o2 + proton + nicotinamide adenine dinucleotide - reduced + adrenyl coenzyme a → 2 h2o + nicotinamide adenine dinucleotide + docosa-4,7,10,13,16-pentaenoyl coenzyme a  (peroxisome)
   Genes: Fads2 or Fads3

97. acyl-CoA oxidase (n-3,C22:5)
   o2 + docosa-4,7,10,13,16-pentaenoyl coenzyme a → hydrogen peroxide + (2Z,4Z,7Z,10Z,13Z,16Z)-docosahexaenoyl-CoA  (peroxisome)
   Genes: Acox1

98. 2,4 Dienoyl-CoA reductase (n-3,C22:5)
   proton + nicotinamide adenine dinucleotide phosphate - reduced + (2Z,4Z,7Z,10Z,13Z,16Z)-docosahexaenoyl-CoA ⇌ nicotinamide adenine dinucleotide phosphate + (3Z,7Z,10Z,13Z,16Z)-docosapentaenoyl-CoA  (peroxisome)
   Genes: Decr2 or Pecr

99. Dodecenoyl-CoA isomerase (n-3,C22:5)
   2e,7z,10z,13z,16z-docosapentaenoyl-coa ⇌ (3Z,7Z,10Z,13Z,16Z)-docosapentaenoyl-CoA  (peroxisome)
   Genes: Eci2 or Ehhadh

100. peroxisomal acyl-CoA thioesterase (C22:4), EC 3.1.2.-
   h2o + adrenyl coenzyme a → proton + coenzyme a + adrenic acid; 7z,10z,13z,16z-docosatetraenoic acid  (peroxisome)
   Genes: LOC100761464 or LOC100773433 or Acot11 or Acot13 or Acot9 or Yod1 or Acot6 or LOC100774836

101. fatty-acid--CoA ligase (n-C22:4)
   coenzyme a + atp c10h12n5o13p3 + adrenic acid; 7z,10z,13z,16z-docosatetraenoic acid → diphosphate + adrenyl coenzyme a + amp c10h12n5o7p  (peroxisome)
   Genes: Acsl1 or Acsl3 or Slc27a2 or Slc27a2 or Acsl4 or Acsl6 or LOC100772169 or Acsbg2 or Acsl5 or LOC100773414

102. Dodecenoyl Coenzyme A Isomerase
   trans-dodec-2-enoyl-coa ⇌ (5z)-dodecenoyl-coa  (peroxisome)
   Genes: Ehhadh or Eci1 or Eci2

103. RE2914X
   flavin adenine dinucleotide oxidized + cis-7-tetradecenoyl-CoA ⇌ flavin adenine dinucleotide reduced + trans,cis-myristo-2,7-dienoyl coenzyme a  (peroxisome)
   Genes: Acox1 or Acox3

104. Enoyl Coenzyme A Hydratase
   h2o + trans,cis-myristo-2,7-dienoyl coenzyme a ⇌ (S)-3-hydroxy-(7Z)-tetradecenoyl-CoA  (peroxisome)
   Genes: Ehhadh

105. 3-Hydroxyacyl Coenzyme A Dehydrogenase
   nicotinamide adenine dinucleotide + (S)-3-hydroxy-(7Z)-tetradecenoyl-CoA ⇌ proton + nicotinamide adenine dinucleotide - reduced + 3-oxomyrist-7-enoyl coenzyme a  (peroxisome)
   Genes: Hsd17b4 or Ehhadh

106. acyl-CoA oxidase (n-6,C20:4)
   o2 + c20:4-coa → hydrogen peroxide + 2-trans-cis,cis,cis,cis-4,8,11,14-eicosapentaenoyl-coa  (peroxisome)
   Genes: Acox1

107. 3-hydroxyacyl-CoA dehydratase (n-6,C20:4)
   h2o + 2-trans-cis,cis,cis,cis-4,8,11,14-eicosapentaenoyl-coa ⇌ (S)-3-hyroxy-(5Z,8Z,11Z,14Z)-eicosatetraenoyl-CoA  (peroxisome)
   Genes: Hsd17b4 or Ehhadh

108. 3-hydroxyacyl-CoA dehydrogenase (n-6,C20:4)
   nicotinamide adenine dinucleotide + (S)-3-hyroxy-(5Z,8Z,11Z,14Z)-eicosatetraenoyl-CoA → proton + nicotinamide adenine dinucleotide - reduced + 3-oxo-(5Z,8Z,11Z,14Z)-eicosatetraenoyl-CoA  (peroxisome)
   Genes: Hsd17b4 or Ehhadh

109. acetyl-CoA C-acyltransferase (n-6,C20:4)
   coenzyme a + 3-oxo-(5Z,8Z,11Z,14Z)-eicosatetraenoyl-CoA → acetyl-coa + (3Z,6Z,9Z,12Z)-octadecatetraenoyl-CoA  (peroxisome)
   Genes: LOC100754813 or LOC100753943

110. Dodecenoyl-CoA isomerase (n-3,C18:4)
   (2Z,6Z,9Z,12Z)-octadecatetraenoyl-CoA ⇌ (3Z,6Z,9Z,12Z)-octadecatetraenoyl-CoA  (peroxisome)
   Genes: Eci2 or Ehhadh

111. Isomerization (C18:4), Peroxisomal
   (3Z,6Z,9Z,12Z)-octadecatetraenoyl-CoA → (2Z,6Z,9Z,12Z)-octadecatetraenoyl-CoA  (peroxisome)
   Genes: Ehhadh or Eci2

112. 3-hydroxyacyl-CoA dehydratase (n-6,C18:3)
   h2o + (2Z,6Z,9Z,12Z)-octadecatetraenoyl-CoA ⇌ (S)-3-hydroxy-(6Z,9Z,12Z,15Z)-ocatadecatetraenoyl-CoA  (peroxisome)
   Genes: Hsd17b4 or Ehhadh

113. 3-hydroxyacyl-CoA dehydratase (n-3,C18:4)
   h2o + (2Z,6Z,9Z,12Z,15Z)-octadecapentenoyl-CoA ⇌ (S)-3-hydroxy-(6Z,9Z,12Z,15Z)-ocatadecatetraenoyl-CoA  (peroxisome)
   Genes: Hsd17b4 or Ehhadh

114. 3-hydroxyacyl-CoA dehydrogenase (n-6,C18:3)
   nicotinamide adenine dinucleotide + (S)-3-hydroxy-(6Z,9Z,12Z,15Z)-ocatadecatetraenoyl-CoA → proton + nicotinamide adenine dinucleotide - reduced + 3-oxo-(6Z,9Z,12Z,15Z)-ocatadecatetraenoyl-CoA  (peroxisome)
   Genes: Hsd17b4 or Ehhadh

115. acetyl-CoA C-acyltransferase (n-6,C18:3)
   coenzyme a + 3-oxo-(6Z,9Z,12Z,15Z)-ocatadecatetraenoyl-CoA → acetyl-coa + 4z,7z,10z-hexadecatrienoyl coenzyme a  (peroxisome)
   Genes: LOC100754813 or LOC100753943 or Scp2

116. acyl-CoA oxidase (n-6,C16:3)
   o2 + 4z,7z,10z-hexadecatrienoyl coenzyme a → hydrogen peroxide + (2Z,4Z,7Z,10Z)-hexadecatetraenoyl-CoA  (peroxisome)
   Genes: Acox1

117. 2,4 Dienoyl-CoA reductase (n-6,C16:3)
   proton + nicotinamide adenine dinucleotide phosphate - reduced + (2Z,4Z,7Z,10Z)-hexadecatetraenoyl-CoA ⇌ nicotinamide adenine dinucleotide phosphate + 3z,7z,10z-hexadecatrienoyl coenzyme a  (peroxisome)
   Genes: Decr2 or Pecr

118. Dodecenoyl-CoA isomerase (n-6,C16:3)
   trans,cis,cis-2,7,10-hexadecatrienoyl-coa ⇌ 3z,7z,10z-hexadecatrienoyl coenzyme a  (peroxisome)
   Genes: Eci2 or Ehhadh

119. Fatty Acid Beta Oxidation (C16:4->C16:3), Peroxisomal
   proton + nicotinamide adenine dinucleotide phosphate - reduced + (2Z,4Z,7Z,10Z)-hexadecatetraenoyl-CoA → nicotinamide adenine dinucleotide phosphate + 3,7,10-hexadecatrienoyl coenzyme a  (peroxisome)
   Genes: Decr2

120. Isomerization (C16:3), Peroxisomal
   3,7,10-hexadecatrienoyl coenzyme a → 2,7,10-hexadecatrienoyl coenzyme a  (peroxisome)
   Genes: Ehhadh or Eci2

121. Fatty Acid Beta Oxidation (C16:3->C14:2), Peroxisomal
   h2o + coenzyme a + nicotinamide adenine dinucleotide + 2,7,10-hexadecatrienoyl coenzyme a → proton + acetyl-coa + nicotinamide adenine dinucleotide - reduced + cis,cis-myristo-5,8-dienoyl coenzyme a  (peroxisome)
   Genes: Ehhadh and Hsd17b4 and LOC100754813

122. acyl-CoA oxidase (n-6,C14:2)
   o2 + cis,cis-myristo-5,8-dienoyl coenzyme a → hydrogen peroxide + trans-2-cis,cis-5,8-tetradecatrienoyl coenzyme a  (peroxisome)
   Genes: Acox1

123. 3-hydroxyacyl-CoA dehydratase (n-6,C14:2)
   h2o + trans-2-cis,cis-5,8-tetradecatrienoyl coenzyme a ⇌ 3(s)-hydroxy-5z,8z-tetradecadienoyl coenzyme a  (peroxisome)
   Genes: Hsd17b4 or Ehhadh

124. 3-hydroxyacyl-CoA dehydrogenase (n-6,C14:2)
   nicotinamide adenine dinucleotide + 3(s)-hydroxy-5z,8z-tetradecadienoyl coenzyme a → proton + nicotinamide adenine dinucleotide - reduced + 3-oxo-cis,cis-5,8-tetradecadienoyl-coa  (peroxisome)
   Genes: Hsd17b4 or Ehhadh

125. acetyl-CoA C-acyltransferase (n-6,C14:2)
   coenzyme a + 3-oxo-cis,cis-5,8-tetradecadienoyl-coa → acetyl-coa + cis,cis-3,6-dodecadienoyl coenzyme a  (peroxisome)
   Genes: LOC100754813 or LOC100753943

126. Dodecenoyl-CoA isomerase (n-6,C14:2)
   (2-trans,6-cis)-dodeca-2,6-dienoyl-CoA ⇌ cis,cis-3,6-dodecadienoyl coenzyme a  (peroxisome)
   Genes: Eci2 or Ehhadh

127. Isomerization (C12:2), Peroxisomal
   cis,cis-3,6-dodecadienoyl coenzyme a → 2,6-dodecadienoyl coenzyme a  (peroxisome)
   Genes: Ehhadh or Eci2

128. Fatty Acid Beta Oxidation (C12:2->C10:1), Peroxisomal
   h2o + coenzyme a + nicotinamide adenine dinucleotide + 2,6-dodecadienoyl coenzyme a → proton + acetyl-coa + nicotinamide adenine dinucleotide - reduced + 4-cis-decenoyl-coa (c10:1 fatty acyl-coa, derived from c18:2)  (peroxisome)
   Genes: Ehhadh and Hsd17b4 and LOC100754813

129. Acyl Coenzyme A Oxidase
   4-cis-decenoyl-coa (c10:1 fatty acyl-coa, derived from c18:2) → 2 proton + 2-trans-4-cis-decadienoyl-coa  (peroxisome)
   Genes: Acox3 or Acox1

130. 2,4 Dienoyl-CoA reductase (n-6,C10:1)
   proton + nicotinamide adenine dinucleotide phosphate - reduced + 2-trans-4-cis-decadienoyl-coa ⇌ nicotinamide adenine dinucleotide phosphate + trans-3-decenoyl-CoA  (peroxisome)
   Genes: Decr2 or Pecr

131. Dodecenoyl-CoA isomerase (n-6,C10:1)
   trans-dec-2-enoyl-coa ⇌ trans-3-decenoyl-CoA  (peroxisome)
   Genes: Eci2 or Ehhadh

132. Dodecenoyl Coenzyme A Isomerase
   o2 + 2 proton + cis,cis-3,6-dodecadienoyl coenzyme a → hydrogen peroxide + (2-trans,6-cis)-dodeca-2,6-dienoyl-CoA  (peroxisome)
   Genes: Ehhadh or Eci1 or Eci2

133. 3-hydroxyacyl-CoA dehydratase (n-6,C12:2)
   h2o + (2-trans,6-cis)-dodeca-2,6-dienoyl-CoA ⇌ (3s)-3-hydroxydodec-cis-6-enoyl-coa  (peroxisome)
   Genes: Hsd17b4 or Ehhadh

134. 3-hydroxyacyl-CoA dehydrogenase (n-6,C12:1)
   nicotinamide adenine dinucleotide + (3s)-3-hydroxydodec-cis-6-enoyl-coa → proton + nicotinamide adenine dinucleotide - reduced + 3-oxolaur-6-cis-enoyl-coa  (peroxisome)
   Genes: Hsd17b4 or Ehhadh

135. acetyl-CoA C-acyltransferase (n-6,C12:1)
   coenzyme a + 3-oxolaur-6-cis-enoyl-coa → acetyl-coa + 4-cis-decenoyl-coa (c10:1 fatty acyl-coa, derived from c18:2)  (peroxisome)
   Genes: LOC100754813 or LOC100753943

136. Acyl Coenzyme A Oxidase
   o2 + c20:4-coa → hydrogen peroxide + 2-trans-cis,cis,cis,cis-4,8,11,14-eicosapentaenoyl coenzyme a  (peroxisome)
   Genes: Acox3 or Acox1

137. 2,4-Dienoyl Coenzyme A Reductase (NADPH)
   proton + nicotinamide adenine dinucleotide phosphate - reduced + 2-trans-cis,cis,cis,cis-4,8,11,14-eicosapentaenoyl coenzyme a ⇌ nicotinamide adenine dinucleotide phosphate + trans-3-cis-8,11,14-eicosatetraenoyl coenzyme a  (peroxisome)
   Genes: Decr2

138. Dodecenoyl Coenzyme A Isomerase
   (2E,8Z,11Z,14Z)-icosatetraenoyl-CoA(4-) ⇌ trans-3-cis-8,11,14-eicosatetraenoyl coenzyme a  (peroxisome)
   Genes: Eci2 or Ehhadh

139. 3-hydroxyacyl-CoA dehydrogenase (n-C26:0)
   nicotinamide adenine dinucleotide → proton + nicotinamide adenine dinucleotide - reduced  (peroxisome)
   Genes: Hsd17b4 or Ehhadh

140. acetyl-CoA carboxylase, EC 6.4.1.2
   atp c10h12n5o13p3 + acetyl-coa + bicarbonate → proton + phosphate + adp c10h12n5o10p2 + malonyl coa c24h33n7o19p3s  (cytosol)
   Genes: Acaca and Acacb

141. fatty-acyl-CoA elongation (n-C20:4CoA)
   3 proton + 2 nicotinamide adenine dinucleotide phosphate - reduced + c20:4-coa + malonyl coa c24h33n7o19p3s → h2o + co2 + 2 nicotinamide adenine dinucleotide phosphate + coenzyme a + adrenyl coenzyme a  (cytosol)
   Genes: (Elovl1 or Elovl2 or Elovl4 or Elovl5) and (Hacd1 or Hacd2 or Hacd3 or Hacd4) and Hsd17b12 and Tecr

142. carnitine O-palmitoyltransferase
   adrenyl coenzyme a + l-carnitine ⇌ coenzyme a + Docosa-4,7,10,13,16-pentaenoyl carnitine  (cytosol)
   Genes: Cpt1c or Cpt1b or Cpt1a

143. transport into the mitochondria (carnitine)
   Docosa-4,7,10,13,16-pentaenoyl carnitine [cytosol] → Docosa-4,7,10,13,16-pentaenoyl carnitine [mitochondrion]
   Genes: Slc25a20

144. carnitine O-palmitoyltransferase
   docosa-4,7,10,13,16-pentaenoyl coenzyme a + l-carnitine ⇌ coenzyme a + Docosa-4,7,10,13,16-pentaenoyl carnitine  (cytosol)
   Genes: Cpt1c or Cpt1b or Cpt1a

145. acyl-CoA thioesterase (C22:4)
   h2o + adrenyl coenzyme a → proton + coenzyme a + adrenic acid  (cytosol)
   Genes: Acot7 or Acot11 or Acot13 or LOC100773433

146. fatty-acid--CoA ligase
   atp c10h12n5o13p3 + coenzyme a + adrenic acid → amp c10h12n5o7p + diphosphate + adrenyl coenzyme a  (cytosol)
   Genes: Acsl1 or Acsl3 or Slc27a2 or Slc27a2 or Acsl4 or Acsl6 or LOC100772169 or Acsbg2 or Acsl5 or LOC100773414

147. Very-Long-Chain 3-Oxoacyl Coenzyme A Synthase
   proton + adrenyl coenzyme a + malonyl coa c24h33n7o19p3s → co2 + coenzyme a + 3-oxo-tetracosa-9,12,15,18-all-cis-tetraenoyl-coa  (cytosol)
   Genes: Elovl5 or Elovl1 or Elovl4 or Elovl3 or Elovl7 or LOC100763438 or Elovl2

148. RE3154
   proton + nicotinamide adenine dinucleotide phosphate - reduced + 3-oxo-tetracosa-9,12,15,18-all-cis-tetraenoyl-coa ⇌ nicotinamide adenine dinucleotide phosphate + 3(s)-hydroxy-tetracosa-12,15,18,21-all-cis-tetraenoyl-coa  (cytosol)

149. RE3175
   proton + nicotinamide adenine dinucleotide phosphate - reduced + 3-oxo-tetracosa-12,15,18,21-all-cis-tetraenoyl-coa ⇌ nicotinamide adenine dinucleotide phosphate + 3(s)-hydroxy-tetracosa-12,15,18,21-all-cis-tetraenoyl-coa  (cytosol)

150. RE3176
   3(s)-hydroxy-tetracosa-12,15,18,21-all-cis-tetraenoyl-coa ⇌ h2o + trans,cis,cis,cis,cis-2,12,15,18,21-tetracosapentaenoyl-coa  (cytosol)

151. RE3173
   proton + nicotinamide adenine dinucleotide phosphate - reduced + trans,cis,cis,cis,cis-2,12,15,18,21-tetracosapentaenoyl-coa ⇌ nicotinamide adenine dinucleotide phosphate + all-cis-12,15,18,21-tetracosatetraenoyl-coa  (cytosol)

152. Long-Chain-Fatty-Acid Coenzyme A Ligase
   atp c10h12n5o13p3 + coenzyme a + 12z,15z,18z,21z-tetracosatetraenoic acid ⇌ amp c10h12n5o7p + diphosphate + all-cis-12,15,18,21-tetracosatetraenoyl-coa  (cytosol)
   Genes: Acsl4 or Acsbg1 or Acsl3 or Acsbg2 or Slc27a2 or Acsl1 or Acsl6 or Acsl5

153. Palmitoyl Coenzyme A Hydrolase
   h2o + all-cis-12,15,18,21-tetracosatetraenoyl-coa → proton + coenzyme a + 12z,15z,18z,21z-tetracosatetraenoic acid  (cytosol)
   Genes: LOC100753222 or LOC100753824 or Acot7 or Baat or LOC100756541 or Them5 or Them4 or LOC100772859 or LOC100773433 or LOC118238884

154. Carnitine O-Palmitoyltransferase
   l-carnitine + all-cis-12,15,18,21-tetracosatetraenoyl-coa ⇌ coenzyme a + 12z,15z,18z,21z-tetracosatetraenoylcarnitine  (cytosol)
   Genes: Cpt1a or Cpt1c or Cpt1b

155. Fatty-Acyl Coenzyme A Synthase (N-C14:0CoA), EC 2.3.1.86
   3 proton + 2 nicotinamide adenine dinucleotide phosphate - reduced + malonyl coa c24h33n7o19p3s + dodecanoyl-coa (n-c12:0coa) → h2o + co2 + 2 nicotinamide adenine dinucleotide phosphate + coenzyme a + tetradecanoyl-coa (n-c14:0coa)  (cytosol)
   Genes: Fasn or ((Fasn and LOC100763438) and Elovl5 and Elovl2)

156. acyl-CoA thioesterase (C14:0)
   h2o + tetradecanoyl-coa (n-c14:0coa) → proton + coenzyme a + tetradecanoate (n-c14:0)  (cytosol)
   Genes: Acot7 or Acot11 or Acot13 or LOC100773433

157. fatty-acid--CoA ligase (tetradecanoate)
   atp c10h12n5o13p3 + coenzyme a + tetradecanoate (n-c14:0) → amp c10h12n5o7p + diphosphate + tetradecanoyl-coa (n-c14:0coa)  (cytosol)
   Genes: Acsl3

158. Stearoyl Coenzyme A 9-Desaturase
   proton + o2 + nicotinamide adenine dinucleotide phosphate - reduced + tetradecanoyl-coa (n-c14:0coa) → 2 h2o + nicotinamide adenine dinucleotide phosphate + 9e-tetradecenoyl coenzyme a  (cytosol)
   Genes: LOC100750890 or Scd5

159. Long-Chain-Fatty-Acid Coenzyme A Ligase
   atp c10h12n5o13p3 + coenzyme a + 9e-tetradecenoic acid (n-c14:1) ⇌ amp c10h12n5o7p + diphosphate + 9e-tetradecenoyl coenzyme a  (cytosol)
   Genes: Acsl4 or Acsbg1 or Acsl3 or Acsbg2 or Slc27a2 or Acsl1 or Acsl6 or Acsl5

160. Palmitoyl Coenzyme A Hydrolase
   h2o + 9e-tetradecenoyl coenzyme a → proton + coenzyme a + 9e-tetradecenoic acid (n-c14:1)  (cytosol)
   Genes: LOC100753222 or LOC100753824 or Acot7 or Baat or LOC100756541 or Them5 or Them4 or LOC100772859 or LOC100773433 or LOC118238884

161. Carnitine O-Palmitoyltransferase
   2 proton + l-carnitine + 9e-tetradecenoyl coenzyme a ⇌ coenzyme a + tetradecanoylcarnitine  (cytosol)
   Genes: Cpt1a or Cpt1c or Cpt1b

162. Carnitine O-Palmitoyltransferase
   coenzyme a + tetradecanoylcarnitine ⇌ l-carnitine + tetradecanoyl-coa (n-c14:0coa)  (cytosol)
   Genes: Cpt1a or Cpt1c or Cpt1b